Model Exported from COBRA Toolbox (emilpaulitz/PCM): Sulfur metabolism
Organism: an organism or community that the file does not name
10 reactions and 5 genes.

reaction | equation | compartment | EC | gene rule | PMID
sulfite:oxygen oxidoreductase | H2O, water + O2, oxygen + Sulfite + 0.448643 prot_standard → Hydrogen peroxide + Sulfate | chloroplast | 1.8.3.1 | - | -
O3-acetyl-L-serine:hydrogen-sulfide 2-amino-2-carboxyethyltransferase; | O-Acetyl-L-serine + Hydrosulfide + 0.0413889 prot_G00525 → Acetate + Cysteine | chloroplast | 2.5.1.47 | ATCol_0_2G48070 | -
3'-phospho-5'-adenylyl sulfate 3'-phosphohydrolase | H2O, water + 3'-Phosphoadenylyl sulfate + 0.448643 prot_standard → Orthophosphate + 4 H+, proton + Adenosine 5-phosphosulfate | chloroplast | 3.1.3.7 | - | -
ATP:adenylylsulfate 3'-phosphotransferase | Adenosine 5-triphosphate + 3 H+, proton + Adenosine 5-phosphosulfate + 0.165483 prot_Q43295 → Adenosine 5-diphosphate + 3'-Phosphoadenylyl sulfate | chloroplast | 2.7.1.25 | At2g14750 | -
ATP:adenylylsulfate 3'-phosphotransferase | Adenosine 5-triphosphate + 3 H+, proton + Adenosine 5-phosphosulfate + 0.17765 prot_O49196 → Adenosine 5-diphosphate + 3'-Phosphoadenylyl sulfate | chloroplast | 2.7.1.25 | At4g39940 | -
ATP:adenylylsulfate 3'-phosphotransferase | Adenosine 5-triphosphate + 3 H+, proton + Adenosine 5-phosphosulfate + 0.18925 prot_Q84JF0 → Adenosine 5-diphosphate + 3'-Phosphoadenylyl sulfate | chloroplast | 2.7.1.25 | At5g67520 | -
O4-succinyl-L-homoserine:hydrogen sulfide S-(3-amino-3-carboxypropyl)transferase; | H+, proton + O-Succinyl-L-homoserine + Hydrosulfide + 0.448643 prot_standard → Succinate + Homocysteine | chloroplast | 2.5.1.48 | - | -
succinyl-CoA:L-homoserine O-succinyltransferase | H+, proton + Succinyl-CoA + Homoserine + 0.448643 prot_standard → O-Succinyl-L-homoserine + CoA | chloroplast | 2.3.1.46 | - | -
succinyl-CoA:L-homoserine O-succinyltransferase (reversible) | O-Succinyl-L-homoserine + CoA + 0.448643 prot_standard → H+, proton + Succinyl-CoA + Homoserine | chloroplast | 2.3.1.46 | - | -
adenylylsulfate sulfohydrolase | H2O, water + Adenosine 5-phosphosulfate + 0.0915814 prot_Q8GUN2 → Adenosine 5-monophosphate + 2 H+, proton + Sulfate | chloroplast | 3.6.2.1 | At3g56490 | -

Genes: At2g14750, At4g39940, At5g67520, At3g56490, ATCol_0_2G48070